1947433.0 (lanl/friendlyNets): Glycolysis / Gluconeogenesis
Organism: Ruminococcus sp. UBA6407
13 reactions and 21 genes.
The model file names no subsystems; reactions are grouped by the subsystem or pathway that their identifiers have in BiGG, VMH, KEGG or MetaCyc, so a group may be only a fragment of its pathway.

1. D-Glyceraldehyde-3-phosphate:NAD+ oxidoreductase(phosphorylating) (rxn00781_c0), EC 1.2.1.12, 1.2.1.59
   NAD + Phosphate + Glyceraldehyde3-phosphate <-> 1,3-Bisphospho-D-glycerate + NADH + H+  (cytosol)
   Genes: MCR5730147.1

2. ATP:3-phospho-D-glycerate 1-phosphotransferase (rxn01100_c0), EC 2.7.2.3
   ATP + 3-Phosphoglycerate <-> ADP + 1,3-Bisphospho-D-glycerate  (cytosol)
   Genes: MCR5729971.1

3. GTP:oxaloacetate carboxy-lyase (adding GTP;phosphoenolpyruvate-forming) (rxn00305_c0), EC 4.1.1.32
   Oxaloacetate + GTP -> CO2 + GDP + Phosphoenolpyruvate  (cytosol)
   Genes: MCR5730247.1

4. 2-phospho-D-glycerate hydro-lyase (phosphoenolpyruvate-forming) (rxn00459_c0), EC 4.2.1.11
   2-Phospho-D-glycerate <-> H2O + Phosphoenolpyruvate  (cytosol)
   Genes: MCR5729841.1

5. beta-D-Glucose 6-phosphate ketol-isomerase (rxn02380_c0), EC 5.3.1.9
   beta-D-Glucose 6-phosphate <-> D-fructose-6-phosphate  (cytosol)
   Genes: MCR5730949.1

6. (S)-Lactate:NAD+ oxidoreductase (rxn00499_c0), EC 1.1.1.27
   NAD + L-Lactate <-> NADH + Pyruvate + H+  (cytosol)
   Genes: MCR5729037.1

7. ATP:pyruvate 2-O-phosphotransferase (rxn00148_c0), EC 2.7.1.40
   ATP + Pyruvate -> ADP + Phosphoenolpyruvate + H+  (cytosol)
   Genes: MCR5730346.1 or MCR5729635.1

8. pyruvate:thiamin diphosphate acetaldehydetransferase (decarboxylating) (rxn00011_c0), EC 1.2.4.1, 2.2.1.6, 4.1.1.1
   Pyruvate + TPP + H+ -> 2-Hydroxyethyl-ThPP + CO2  (cytosol)
   Genes: MCR5730581.1 and MCR5730582.1

9. pyruvate:ferredoxin 2-oxidoreductase (CoA-acetylating) (rxn13974_c0), EC 1.2.7.-, 1.2.7.1
   CoA + Pyruvate + 2 Oxidizedferredoxin -> CO2 + Acetyl-CoA + H+ + 2 Reducedferredoxin  (cytosol)
   Genes: MCR5729502.1 or MCR5729504.1 or MCR5729503.1 or MCR5729501.1

10. D-glyceraldehyde-3-phosphate aldose-ketose-isomerase (rxn00747_c0), EC 5.3.1.1
   Glyceraldehyde3-phosphate <-> Glycerone-phosphate  (cytosol)
   Genes: MCR5729970.1

11. 2-Phospho-D-glycerate 2,3-phosphomutase (rxn01106_c0), EC 5.4.2.1, 5.4.2.11, 5.4.2.12
   2-Phospho-D-glycerate <-> 3-Phosphoglycerate  (cytosol)
   Genes: MCR5729178.1 or MCR5729969.1

12. Ethanol:NAD+ oxidoreductase (rxn00543_c0), EC 1.1.1.1, 1.1.1.71
   Ethanol + NAD <-> NADH + H+ + Acetaldehyde  (cytosol)
   Genes: MCR5730773.1 or MCR5729224.1

13. Acetate:CoA ligase (AMP-forming) (rxn00175_c0), EC 6.2.1.1
   ATP + CoA + Acetate -> PPi + AMP + Acetyl-CoA + H+  (cytosol)
   Genes: MCR5730783.1 or MCR5729743.1